EMBL GEMs Moraxella catarrhalis BBH18: Cell Envelope Biosynthesis
Organism: Moraxella catarrhalis BBH18
116 reactions and 28 genes.
The model file names no subsystems; reactions are grouped by the subsystem or pathway that their identifiers have in BiGG, VMH, KEGG or MetaCyc, so a group may be only a fragment of its pathway.

1. 3-oxoacyl-[acyl-carrier-protein] reductase (n-C4:0), EC 1.1.1.100
   Acetoacetyl-ACP + H+ + NADPH <=> (3R)-3-Hydroxyacyl-[acyl-carrier protein] + NADP+  (cytosol)
   Genes: fabG or DQN50_RS02150

2. 3-hydroxyacyl-[acyl-carrier-protein] dehydratase (n-C4:0), EC 4.2.1.58
   (3R)-3-Hydroxyacyl-[acyl-carrier protein] => But-2-enoyl-[acyl-carrier protein] + H2O  (cytosol)
   Genes: fabZ

3. Enoyl-[acyl-carrier-protein] reductase (NADH) (n-C4:0), EC 2.3.1.-
   But-2-enoyl-[acyl-carrier protein] + H+ + NADH => Butyryl-ACP (n-C4:0ACP) + NAD+  (cytosol)
   Genes: DQN50_RS05180

4. 3-oxoacyl-[acyl-carrier-protein] synthase (n-C6:0), EC 2.3.1.86
   Butyryl-ACP (n-C4:0ACP) + H+ + Malonyl-[acyl-carrier protein] => 3-Oxohexanoyl-[acyl-carrier protein] + Acyl carrier protein + CO2  (cytosol)
   Genes: fabF or WP_003659694.1 or WP_003665821.1

5. 3-oxoacyl-[acyl-carrier-protein] reductase (n-C6:0), EC 2.3.1.86
   3-Oxohexanoyl-[acyl-carrier protein] + H+ + NADPH <=> (R)-3-Hydroxyhexanoyl-[acyl-carrier protein] + NADP+  (cytosol)
   Genes: fabG or DQN50_RS02150

6. 3-hydroxyacyl-[acyl-carrier-protein] dehydratase (n-C6:0), EC 4.2.1.59
   (R)-3-Hydroxyhexanoyl-[acyl-carrier protein] => H2O + Trans-Hex-2-enoyl-[acyl-carrier protein]  (cytosol)
   Genes: fabZ

7. Enoyl-[acyl-carrier-protein] reductase (NADH) (n-C6:0), EC 2.3.1.-
   H+ + NADH + Trans-Hex-2-enoyl-[acyl-carrier protein] => Hexanoyl-ACP (n-C6:0ACP) + NAD+  (cytosol)
   Genes: DQN50_RS05180

8. 3-oxoacyl-[acyl-carrier-protein] synthase (n-C8:0), EC 2.3.1.86
   H+ + Hexanoyl-ACP (n-C6:0ACP) + Malonyl-[acyl-carrier protein] => 3-Oxooctanoyl-[acyl-carrier protein] + Acyl carrier protein + CO2  (cytosol)
   Genes: fabF or WP_003659694.1 or WP_003665821.1

9. 3-oxoacyl-[acyl-carrier-protein] reductase (n-C8:0), EC 2.3.1.86
   3-Oxooctanoyl-[acyl-carrier protein] + H+ + NADPH <=> (R)-3-Hydroxyoctanoyl-[acyl-carrier protein] + NADP+  (cytosol)
   Genes: fabG or DQN50_RS02150

10. 3-hydroxyacyl-[acyl-carrier-protein] dehydratase (n-C8:0), EC 4.2.1.59
   (R)-3-Hydroxyoctanoyl-[acyl-carrier protein] => H2O + Trans-Oct-2-enoyl-[acyl-carrier protein]  (cytosol)
   Genes: fabZ

11. Enoyl-[acyl-carrier-protein] reductase (NADH) (n-C8:0), EC 2.3.1.-
   H+ + NADH + Trans-Oct-2-enoyl-[acyl-carrier protein] => NAD+ + Octanoyl-ACP (n-C8:0ACP)  (cytosol)
   Genes: DQN50_RS05180

12. 3-oxoacyl-[acyl-carrier-protein] synthase (n-C10:0), EC 2.3.1.86
   H+ + Malonyl-[acyl-carrier protein] + Octanoyl-ACP (n-C8:0ACP) => 3-Oxodecanoyl-[acyl-carrier protein] + Acyl carrier protein + CO2  (cytosol)
   Genes: fabF or WP_003659694.1 or WP_003665821.1

13. 3-oxoacyl-[acyl-carrier-protein] reductase (n-C10:0), EC 2.3.1.86
   3-Oxodecanoyl-[acyl-carrier protein] + H+ + NADPH <=> (R)-3-Hydroxydecanoyl-[acyl-carrier protein] + NADP+  (cytosol)
   Genes: fabG or DQN50_RS02150

14. 3-hydroxyacyl-[acyl-carrier-protein] dehydratase (n-C10:0), EC 4.2.1.59
   (R)-3-Hydroxydecanoyl-[acyl-carrier protein] => H2O + Trans-Dec-2-enoyl-[acyl-carrier protein]  (cytosol)
   Genes: fabZ

15. Enoyl-[acyl-carrier-protein] reductase (NADH) (n-C10:0), EC 2.3.1.-
   H+ + NADH + Trans-Dec-2-enoyl-[acyl-carrier protein] => Decanoyl-ACP (n-C10:0ACP) + NAD+  (cytosol)
   Genes: DQN50_RS05180

16. 3-oxoacyl-[acyl-carrier-protein] synthase (n-C12:0), EC 2.3.1.86
   Decanoyl-ACP (n-C10:0ACP) + H+ + Malonyl-[acyl-carrier protein] => 3-Oxododecanoyl-[acyl-carrier protein] + Acyl carrier protein + CO2  (cytosol)
   Genes: fabF or WP_003659694.1 or WP_003665821.1

17. 3-oxoacyl-[acyl-carrier-protein] reductase (n-C12:0), EC 2.3.1.86
   3-Oxododecanoyl-[acyl-carrier protein] + H+ + NADPH <=> (R)-3-Hydroxydodecanoyl-[acyl-carrier protein] + NADP+  (cytosol)
   Genes: fabG or DQN50_RS02150

18. 3-hydroxyacyl-[acyl-carrier-protein] dehydratase (n-C12:0), EC 4.2.1.59
   (R)-3-Hydroxydodecanoyl-[acyl-carrier protein] => H2O + Trans-Dodec-2-enoyl-[acyl-carrier protein]  (cytosol)
   Genes: fabZ

19. Enoyl-[acyl-carrier-protein] reductase (NADH) (n-C12:0), EC 2.3.1.-
   H+ + NADH + Trans-Dodec-2-enoyl-[acyl-carrier protein] => Dodecanoyl-ACP (n-C12:0ACP) + NAD+  (cytosol)
   Genes: DQN50_RS05180

20. 3-oxoacyl-[acyl-carrier-protein] synthase (n-C14:0), EC 2.3.1.86
   Dodecanoyl-ACP (n-C12:0ACP) + H+ + Malonyl-[acyl-carrier protein] => 3-Oxotetradecanoyl-[acyl-carrier protein] + Acyl carrier protein + CO2  (cytosol)
   Genes: fabF or WP_003659694.1 or WP_003665821.1

21. 3-oxoacyl-[acyl-carrier-protein] reductase (n-C14:0), EC 2.3.1.86
   3-Oxotetradecanoyl-[acyl-carrier protein] + H+ + NADPH <=> (R)-3-Hydroxytetradecanoyl-[acyl-carrier protein] + NADP+  (cytosol)
   Genes: fabG or DQN50_RS02150

22. 3-hydroxyacyl-[acyl-carrier-protein] dehydratase (n-C14:0), EC 4.2.1.59
   (R)-3-Hydroxytetradecanoyl-[acyl-carrier protein] => H2O + Trans-Tetradec-2-enoyl-[acyl-carrier protein]  (cytosol)
   Genes: fabZ

23. Enoyl-[acyl-carrier-protein] reductase (NADH) (n-C14:0), EC 2.3.1.-
   H+ + NADH + Trans-Tetradec-2-enoyl-[acyl-carrier protein] => Myristoyl-ACP (n-C14:0ACP) + NAD+  (cytosol)
   Genes: DQN50_RS05180

24. 3-oxoacyl-[acyl-carrier-protein] synthase (n-C16:0), EC 2.3.1.86
   H+ + Malonyl-[acyl-carrier protein] + Myristoyl-ACP (n-C14:0ACP) => 3-Oxohexadecanoyl-[acyl-carrier protein] + Acyl carrier protein + CO2  (cytosol)
   Genes: fabF or WP_003659694.1 or WP_003665821.1

25. 3-oxoacyl-[acyl-carrier-protein] reductase (n-C16:0), EC 2.3.1.86
   3-Oxohexadecanoyl-[acyl-carrier protein] + H+ + NADPH <=> R-3-hydroxypalmitoyl-[acyl-carrier protein] + NADP+  (cytosol)
   Genes: fabG or DQN50_RS02150

26. 3-hydroxyacyl-[acyl-carrier-protein] dehydratase (n-C16:0), EC 4.2.1.59
   R-3-hydroxypalmitoyl-[acyl-carrier protein] => H2O + Trans-Hexadec-2-enoyl-[acyl-carrier protein]  (cytosol)
   Genes: fabZ

27. Enoyl-[acyl-carrier-protein] reductase (NADH) (n-C16:0), EC 1.3.1.9
   H+ + NADH + Trans-Hexadec-2-enoyl-[acyl-carrier protein] => NAD+ + Palmitoyl-ACP (n-C16:0ACP)  (cytosol)
   Genes: DQN50_RS05180

28. 3-oxoacyl-[acyl-carrier-protein] synthase (n-C18:0), EC 2.3.1.41
   H+ + Malonyl-[acyl-carrier protein] + Palmitoyl-ACP (n-C16:0ACP) => 3-Oxooctadecanoyl-[acyl-carrier protein] + Acyl carrier protein + CO2  (cytosol)
   Genes: fabF or WP_003659694.1 or WP_003665821.1

29. 3-oxoacyl-[acyl-carrier-protein] reductase (n-C18:0), EC 1.1.1.100
   3-Oxooctadecanoyl-[acyl-carrier protein] + H+ + NADPH <=> (R)-3-Hydroxyoctadecanoyl-[acyl-carrier protein] + NADP+  (cytosol)
   Genes: fabG or DQN50_RS02150

30. 3-hydroxyacyl-[acyl-carrier-protein] dehydratase (n-C18:0), EC 4.2.1.61
   (R)-3-Hydroxyoctadecanoyl-[acyl-carrier protein] => H2O + Trans-octadec-2-enoyl-[acyl-carrier protein]  (cytosol)
   Genes: fabZ

31. Enoyl-[acyl-carrier-protein] reductase (NADH) (n-C18:0), EC 1.3.1.9
   H+ + NADH + Trans-octadec-2-enoyl-[acyl-carrier protein] => NAD+ + Octadecanoyl-ACP (n-C18:0ACP)  (cytosol)
   Genes: DQN50_RS05180

32. Enoyl-[acyl-carrier-protein] reductase (NADPH) (n-C18:0), EC 1.3.1.10
   H+ + NADPH + Trans-octadec-2-enoyl-[acyl-carrier protein] => NADP+ + Octadecanoyl-ACP (n-C18:0ACP)  (cytosol)
   Genes: DQN50_RS05180

33. Acyl-[acyl-carrier-protein] synthetase (n-C14:0), EC 6.2.1.20
   Acyl carrier protein + ATP + Tetradecanoate (n-C14:0) => AMP + Myristoyl-ACP (n-C14:0ACP) + Diphosphate  (cytosol)
   Genes: WP_003660235.1

34. Acyl-[acyl-carrier-protein] synthetase  (n-C14:1), EC 6.2.1.20
   Acyl carrier protein + ATP + Tetradecenoate (n-C14:1) => AMP + Diphosphate + Cis-tetradec-7-enoyl-[acyl-carrier protein] (n-C14:1)  (cytosol)
   Genes: WP_003660235.1

35. 3-oxoacyl-[acyl-carrier-protein] synthase (n-C16:1), EC 2.3.1.41
   H+ + Malonyl-[acyl-carrier protein] + Cis-tetradec-7-enoyl-[acyl-carrier protein] (n-C14:1) => 3-oxo-cis-palm-9-eoyl-[acyl-carrier protein] + Acyl carrier protein + CO2  (cytosol)
   Genes: WP_003659694.1 or WP_003665821.1

36. 3-oxoacyl-[acyl-carrier-protein] reductase (n-C16:1), EC 1.1.1.100
   3-oxo-cis-palm-9-eoyl-[acyl-carrier protein] + H+ + NADPH => (R)-3-hydroxy-cis-palm-9-eoyl-[acyl-carrier protein] + NADP+  (cytosol)
   Genes: fabG or DQN50_RS02150

37. 3-hydroxyacyl-[acyl-carrier-protein] dehydratase (n-C16:1), EC 4.2.1.61
   (R)-3-hydroxy-cis-palm-9-eoyl-[acyl-carrier protein] => H2O + Trans-3-cis-9-palmitoleoyl-[acyl-carrier protein]  (cytosol)
   Genes: fabZ

38. Enoyl-[acyl-carrier-protein] reductase (NADH) (n-C16:1), EC 1.3.1.9
   H+ + NADH + Trans-3-cis-9-palmitoleoyl-[acyl-carrier protein] => Cis-hexadec-9-enoyl-[acyl-carrier protein] (n-C16:1) + NAD+  (cytosol)
   Genes: DQN50_RS05180

39. 3-oxoacyl-[acyl-carrier-protein] synthase (n-C18:1), EC 2.3.1.179
   H+ + Cis-hexadec-9-enoyl-[acyl-carrier protein] (n-C16:1) + Malonyl-[acyl-carrier protein] => 3-oxo-cis-vacc-11-enoyl-[acyl-carrier protein] + Acyl carrier protein + CO2  (cytosol)
   Genes: fabF or WP_003659694.1 or WP_003665821.1

40. 3-oxoacyl-[acyl-carrier-protein] reductase (n-C18:1), EC 1.1.1.100
   3-oxo-cis-vacc-11-enoyl-[acyl-carrier protein] + H+ + NADPH => (R)-3-hydroxy-cis-vacc-11-enoyl-[acyl-carrier protein] + NADP+  (cytosol)
   Genes: fabG or DQN50_RS02150

41. 3-hydroxyacyl-[acyl-carrier-protein] dehydratase (n-C18:1), EC 4.2.1.61
   (R)-3-hydroxy-cis-vacc-11-enoyl-[acyl-carrier protein] => H2O + Trans-3-cis-11-vacceoyl-[acyl-carrier protein]  (cytosol)
   Genes: fabZ

42. Enoyl-[acyl-carrier-protein] reductase (NADH) (n-C18:1), EC 1.3.1.9
   H+ + NADH + Trans-3-cis-11-vacceoyl-[acyl-carrier protein] => NAD+ + Cis-octadec-11-enoyl-[acyl-carrier protein] (n-C18:1)  (cytosol)
   Genes: DQN50_RS05180

43. Enoyl-[acyl-carrier-protein] reductase (NADPH) (n-C18:1), EC 1.3.1.10
   H+ + NADPH + Trans-3-cis-11-vacceoyl-[acyl-carrier protein] => NADP+ + Cis-octadec-11-enoyl-[acyl-carrier protein] (n-C18:1)  (cytosol)
   Genes: DQN50_RS05180

44. Acyl-[acyl-carrier-protein] synthetase  (n-C16:0), EC 6.2.1.20
   Acyl carrier protein + ATP + Hexadecanoate (n-C16:0) => AMP + Palmitoyl-ACP (n-C16:0ACP) + Diphosphate  (cytosol)
   Genes: WP_003660235.1

45. Acyl-[acyl-carrier-protein] synthetase  (n-C16:1)
   Acyl carrier protein + ATP + Hexadecenoate (n-C16:1) => AMP + Cis-hexadec-9-enoyl-[acyl-carrier protein] (n-C16:1) + Diphosphate  (cytosol)
   Genes: WP_003660235.1

46. Acyl-[acyl-carrier-protein] synthetase  (n-C18:1)
   Acyl carrier protein + ATP + Octadecenoate (n-C18:1) => AMP + Cis-octadec-11-enoyl-[acyl-carrier protein] (n-C18:1) + Diphosphate  (cytosol)
   Genes: WP_003660235.1

47. Acyl-[acyl-carrier-protein] synthetase  (n-C18:0), EC 6.2.1.20
   Acyl carrier protein + ATP + Octadecanoate (n-C18:0) => AMP + Octadecanoyl-ACP (n-C18:0ACP) + Diphosphate  (cytosol)
   Genes: WP_003660235.1

48. Acyl-[acyl-carrier-protein] synthetase  (n-C12:0), EC 6.2.1.
   Acyl carrier protein + ATP + Dodecanoate (n-C12:0) => AMP + Dodecanoyl-ACP (n-C12:0ACP) + Diphosphate  (cytosol)
   Genes: WP_003660235.1

49. Acyl-[acyl-carrier-protein] synthetase  (n-C10:0), EC 6.2.1.20
   Acyl carrier protein + ATP + Decanoate (n-C10:0) => AMP + Decanoyl-ACP (n-C10:0ACP) + Diphosphate  (cytosol)
   Genes: WP_003660235.1

50. Acyl-[acyl-carrier-protein] synthetase  (n-C8:0), EC 6.2.1.
   Acyl carrier protein + ATP + Octanoate (n-C8:0) => AMP + Octanoyl-ACP (n-C8:0ACP) + Diphosphate  (cytosol)
   Genes: WP_003660235.1

51. Enoyl-[acyl-carrier-protein] reductase (NADPH) (n-C16:1), EC 1.3.1.10
   H+ + NADPH + Trans-3-cis-9-palmitoleoyl-[acyl-carrier protein] => Cis-hexadec-9-enoyl-[acyl-carrier protein] (n-C16:1) + NADP+  (cytosol)
   Genes: DQN50_RS05180

52. Enoyl-[acyl-carrier-protein] reductase (NADPH) (n-C16:0), EC 1.3.1.10
   H+ + NADPH + Trans-Hexadec-2-enoyl-[acyl-carrier protein] => NADP+ + Palmitoyl-ACP (n-C16:0ACP)  (cytosol)
   Genes: DQN50_RS05180

53. Enoyl-[acyl-carrier-protein] reductase (NADPH) (n-C14:0), EC 2.3.1.86
   H+ + NADPH + Trans-Tetradec-2-enoyl-[acyl-carrier protein] => Myristoyl-ACP (n-C14:0ACP) + NADP+  (cytosol)
   Genes: DQN50_RS05180

54. Enoyl-[acyl-carrier-protein] reductase (NADPH) (n-C12:0), EC 2.3.1.86
   H+ + NADPH + Trans-Dodec-2-enoyl-[acyl-carrier protein] => Dodecanoyl-ACP (n-C12:0ACP) + NADP+  (cytosol)
   Genes: DQN50_RS05180

55. Enoyl-[acyl-carrier-protein] reductase (NADPH) (n-C10:0), EC 2.3.1.86
   H+ + NADPH + Trans-Dec-2-enoyl-[acyl-carrier protein] => Decanoyl-ACP (n-C10:0ACP) + NADP+  (cytosol)
   Genes: DQN50_RS05180

56. Trans-2-decenoyl-ACP isomerase
   Trans-Dec-2-enoyl-[acyl-carrier protein] <=> Cis-dec-3-enoyl-[acyl-carrier protein] (n-C10:1)  (cytosol)

57. 3-oxoacyl-[acyl-carrier-protein] synthase (n-C12:1), EC 2.3.1.41
   Cis-dec-3-enoyl-[acyl-carrier protein] (n-C10:1) + H+ + Malonyl-[acyl-carrier protein] => 3-oxo-cis-dodec-5-enoyl-[acyl-carrier protein] + Acyl carrier protein + CO2  (cytosol)
   Genes: WP_003659694.1 or WP_003665821.1

58. 3-oxoacyl-[acyl-carrier-protein] reductase (n-C12:1), EC 1.1.1.100
   3-oxo-cis-dodec-5-enoyl-[acyl-carrier protein] + H+ + NADPH => (R)-3-hydroxy-cis-dodec-5-enoyl-[acyl-carrier protein] + NADP+  (cytosol)
   Genes: fabG or DQN50_RS02150

59. 3-hydroxyacyl-[acyl-carrier-protein] dehydratase (n-C12:1), EC 4.2.1.61
   (R)-3-hydroxy-cis-dodec-5-enoyl-[acyl-carrier protein] => H2O + Trans-3-cis-5-dodecenoyl-[acyl-carrier protein]  (cytosol)
   Genes: fabZ

60. Enoyl-[acyl-carrier-protein] reductase (NADH) (n-C12:1), EC 1.3.1.9
   H+ + NADH + Trans-3-cis-5-dodecenoyl-[acyl-carrier protein] => Cis-dodec-5-enoyl-[acyl-carrier protein] (n-C12:1) + NAD+  (cytosol)
   Genes: DQN50_RS05180

61. 3-oxoacyl-[acyl-carrier-protein] synthase (n-C14:1), EC 2.3.1.41
   Cis-dodec-5-enoyl-[acyl-carrier protein] (n-C12:1) + H+ + Malonyl-[acyl-carrier protein] => 3-oxo-cis-myristol-7-eoyl-[acyl-carrier protein] + Acyl carrier protein + CO2  (cytosol)
   Genes: WP_003659694.1 or WP_003665821.1

62. 3-oxoacyl-[acyl-carrier-protein] reductase (n-C14:1), EC 1.1.1.100
   3-oxo-cis-myristol-7-eoyl-[acyl-carrier protein] + H+ + NADPH => (R)-3-hydroxy-cis-myristol-7-eoyl-[acyl-carrier protein] + NADP+  (cytosol)
   Genes: fabG or DQN50_RS02150

63. 3-hydroxyacyl-[acyl-carrier-protein] dehydratase (n-C14:1), EC 4.2.1.61
   (R)-3-hydroxy-cis-myristol-7-eoyl-[acyl-carrier protein] => H2O + Trans-3-cis-7-myristoleoyl-[acyl-carrier protein]  (cytosol)
   Genes: fabZ

64. Enoyl-[acyl-carrier-protein] reductase (NADH) (n-C14:1), EC 1.3.1.9
   H+ + NADH + Trans-3-cis-7-myristoleoyl-[acyl-carrier protein] => NAD+ + Cis-tetradec-7-enoyl-[acyl-carrier protein] (n-C14:1)  (cytosol)
   Genes: DQN50_RS05180

65. Enoyl-[acyl-carrier-protein] reductase (NADPH) (n-C14:1), EC 1.3.1.10
   H+ + NADPH + Trans-3-cis-7-myristoleoyl-[acyl-carrier protein] => NADP+ + Cis-tetradec-7-enoyl-[acyl-carrier protein] (n-C14:1)  (cytosol)
   Genes: DQN50_RS05180

66. Enoyl-[acyl-carrier-protein] reductase (NADPH) (n-C12:1), EC 1.3.1.10
   H+ + NADPH + Trans-3-cis-5-dodecenoyl-[acyl-carrier protein] => Cis-dodec-5-enoyl-[acyl-carrier protein] (n-C12:1) + NADP+  (cytosol)
   Genes: DQN50_RS05180

67. Enoyl-[acyl-carrier-protein] reductase (NADPH) (n-C8:0), EC 2.3.1.86
   H+ + NADPH + Trans-Oct-2-enoyl-[acyl-carrier protein] => NADP+ + Octanoyl-ACP (n-C8:0ACP)  (cytosol)
   Genes: DQN50_RS05180

68. Enoyl-[acyl-carrier-protein] reductase (NADPH) (n-C6:0), EC 2.3.1.86
   H+ + NADPH + Trans-Hex-2-enoyl-[acyl-carrier protein] => Hexanoyl-ACP (n-C6:0ACP) + NADP+  (cytosol)
   Genes: DQN50_RS05180

69. Enoyl-[acyl-carrier-protein] reductase (NADPH) (n-C4:0), EC 2.3.1.86
   But-2-enoyl-[acyl-carrier protein] + H+ + NADPH => Butyryl-ACP (n-C4:0ACP) + NADP+  (cytosol)
   Genes: DQN50_RS05180

70. D-alanine-D-alanine ligase (reversible), EC 6.3.2.4
   2 D-Alanine + ATP <=> ADP + D-Alanyl-D-alanine + H+ + Phosphate  (cytosol)
   Genes: WP_013107700.1

71. UDP-N-acetylmuramoyl-L-alanyl-D-glutamyl-meso-2,6-diaminopimeloyl-D-alanyl-D-alanine synthetase, EC 6.3.2.10
   D-Alanyl-D-alanine + ATP + UDP-N-acetylmuramoyl-L-alanyl-D-gamma-glutamyl-meso-2,6-diaminopimelate => ADP + H+ + Phosphate + UDP-N-acetylmuramoyl-L-alanyl-D-glutamyl-meso-2,6-diaminopimeloyl-D-alanyl-D-alanine  (cytosol)
   Genes: WP_013108232.1

72. Phospho-N-acetylmuramoyl-pentapeptide-transferase (meso-2,6-diaminopimelate), EC 2.7.8.13
   Undecaprenyl phosphate + UDP-N-acetylmuramoyl-L-alanyl-D-glutamyl-meso-2,6-diaminopimeloyl-D-alanyl-D-alanine => Undecaprenyl-diphospho-N-acetylmuramoyl-L-alanyl-D-glutamyl-meso-2,6-diaminopimeloyl-D-alanyl-D-alanine + UMP  (cytosol)
   Genes: WP_013108231.1

73. UDP-N-acetylglucosamine-N-acetylmuramyl-(pentapeptide)pyrophosphoryl-undecaprenol N-acetylglucosamine transferase, EC 2.4.1.227
   UDP-N-acetyl-D-glucosamine + Undecaprenyl-diphospho-N-acetylmuramoyl-L-alanyl-D-glutamyl-meso-2,6-diaminopimeloyl-D-alanyl-D-alanine => H+ + Undecaprenyl-diphospho-N-acetylmuramoyl-(N-acetylglucosamine)-L-ala-D-glu-meso-2,6-diaminopimeloyl-D-ala-D-ala + UDP  (cytosol)
   Genes: WP_003656452.1

74. Fatty-acid-CoA ligase (decanoate transport via vectoral Co-A coupling)
   ATP [cytosol] + CoA [cytosol] + Decanoate (n-C10:0) [periplasm] + H+ [periplasm] => AMP [cytosol] + Decanoyl-CoA (n-C10:0CoA) [cytosol] + H+ [cytosol] + Diphosphate [cytosol]
   Genes: DQN50_RS06580

75. Fatty-acid-CoA thioesterase (decanoate), EC 3.1.2.2
   Decanoyl-CoA (n-C10:0CoA) + H2O => CoA + Decanoate (n-C10:0) + H+  (cytosol)
   Genes: WP_013108250.1

76. Fatty-acid-CoA ligase (dodecanoate transport via vectoral Co-A coupling)
   ATP [cytosol] + CoA [cytosol] + Dodecanoate (n-C12:0) [periplasm] + H+ [periplasm] => AMP [cytosol] + Dodecanoyl-CoA (n-C12:0CoA) [cytosol] + H+ [cytosol] + Diphosphate [cytosol]
   Genes: DQN50_RS06580

77. Fatty-acid-CoA thioesterase (dodecanoate), EC 3.1.2.2
   Dodecanoyl-CoA (n-C12:0CoA) + H2O => CoA + Dodecanoate (n-C12:0) + H+  (cytosol)
   Genes: WP_013108250.1

78. Fatty-acid-CoA ligase (tetradecanoate transport via vectoral Co-A coupling)
   ATP [cytosol] + CoA [cytosol] + H+ [periplasm] + Tetradecanoate (n-C14:0) [periplasm] => AMP [cytosol] + H+ [cytosol] + Diphosphate [cytosol] + Tetradecanoyl-CoA (n-C14:0CoA) [cytosol]
   Genes: DQN50_RS06580

79. Fatty-acid-CoA thioesterase (tetradecanoate), EC 3.1.2.2
   H2O + Tetradecanoyl-CoA (n-C14:0CoA) => CoA + H+ + Tetradecanoate (n-C14:0)  (cytosol)
   Genes: DQN50_RS05465 or WP_013108250.1

80. Fatty-acid-CoA ligase (tetradecenoate transport via vectoral Co-A coupling)
   ATP [cytosol] + CoA [cytosol] + H+ [periplasm] + Tetradecenoate (n-C14:1) [periplasm] => AMP [cytosol] + H+ [cytosol] + Diphosphate [cytosol] + Tetradecenoyl-CoA (n-C14:1CoA) [cytosol]
   Genes: DQN50_RS06580

81. Fatty-acid-CoA thioesterase (tetradecenoate)
   H2O + Tetradecenoyl-CoA (n-C14:1CoA) => CoA + H+ + Tetradecenoate (n-C14:1)  (cytosol)
   Genes: WP_013108250.1

82. Fatty-acid-CoA ligase (hexadecanoate transport via vectoral Co-A coupling)
   ATP [cytosol] + CoA [cytosol] + H+ [periplasm] + Hexadecanoate (n-C16:0) [periplasm] => AMP [cytosol] + H+ [cytosol] + Palmitoyl-CoA (n-C16:0CoA) [cytosol] + Diphosphate [cytosol]
   Genes: DQN50_RS06580

83. Fatty-acid-CoA thioesterase (hexadecanoate), EC 3.1.2.22
   H2O + Palmitoyl-CoA (n-C16:0CoA) => CoA + H+ + Hexadecanoate (n-C16:0)  (cytosol)
   Genes: DQN50_RS05465 or WP_013108250.1

84. Fatty-acid-CoA ligase (hexadecenoate transport via vectoral Co-A coupling)
   ATP [cytosol] + CoA [cytosol] + H+ [periplasm] + Hexadecenoate (n-C16:1) [periplasm] => AMP [cytosol] + H+ [cytosol] + Hexadecenoyl-CoA (n-C16:1CoA) [cytosol] + Diphosphate [cytosol]
   Genes: DQN50_RS06580

85. Fatty-acid-CoA thioesterase (hexadecenoate)
   H2O + Hexadecenoyl-CoA (n-C16:1CoA) => CoA + H+ + Hexadecenoate (n-C16:1)  (cytosol)
   Genes: DQN50_RS05465 or WP_013108250.1

86. Fatty-acid-CoA ligase (octadecanoate transport via vectoral Co-A coupling)
   ATP [cytosol] + CoA [cytosol] + H+ [periplasm] + Octadecanoate (n-C18:0) [periplasm] => AMP [cytosol] + H+ [cytosol] + Diphosphate [cytosol] + Stearoyl-CoA (n-C18:0CoA) [cytosol]
   Genes: DQN50_RS06580

87. Fatty-acid-CoA thioesterase (octadecanoate), EC 3.1.2.2
   H2O + Stearoyl-CoA (n-C18:0CoA) => CoA + H+ + Octadecanoate (n-C18:0)  (cytosol)
   Genes: WP_013108250.1

88. Fatty-acid-CoA ligase (octadecenoate transport via vectoral Co-A coupling)
   ATP [cytosol] + CoA [cytosol] + H+ [periplasm] + Octadecenoate (n-C18:1) [periplasm] => AMP [cytosol] + H+ [cytosol] + Octadecenoyl-CoA (n-C18:1CoA) [cytosol] + Diphosphate [cytosol]
   Genes: DQN50_RS06580

89. Fatty-acid-CoA thioesterase (octadecenoate)
   H2O + Octadecenoyl-CoA (n-C18:1CoA) => CoA + H+ + Octadecenoate (n-C18:1)  (cytosol)
   Genes: WP_013108250.1

90. Fatty-acid-CoA ligase (hexanoate transport via vectoral Co-A coupling)
   ATP [cytosol] + CoA [cytosol] + H+ [periplasm] + Hexanoate (n-C6:0) [periplasm] => AMP [cytosol] + H+ [cytosol] + Hexanoyl-CoA (n-C6:0CoA) [cytosol] + Diphosphate [cytosol]
   Genes: DQN50_RS06580

91. Fatty-acid-CoA thioesterase (hexanoate)
   H2O + Hexanoyl-CoA (n-C6:0CoA) => CoA + H+ + Hexanoate (n-C6:0)  (cytosol)
   Genes: WP_013108250.1

92. Fatty-acid-CoA ligase (octanoate transport via vectoral Co-A coupling)
   ATP [cytosol] + CoA [cytosol] + H+ [periplasm] + Octanoate (n-C8:0) [periplasm] => AMP [cytosol] + H+ [cytosol] + Octanoyl-CoA (n-C8:0CoA) [cytosol] + Diphosphate [cytosol]
   Genes: DQN50_RS06580

93. Fatty-acid-CoA thioesterase (octanoate)
   H2O + Octanoyl-CoA (n-C8:0CoA) => CoA + H+ + Octanoate (n-C8:0)  (cytosol)
   Genes: WP_013108250.1

94. Glucosamine-1-phosphate N-acetyltransferase, EC 2.3.1.157
   Acetyl-CoA + D-Glucosamine 1-phosphate => N-Acetyl-D-glucosamine 1-phosphate + CoA + H+  (cytosol)
   Genes: WP_003670301.1

95. UDP-N-acetylglucosamine diphosphorylase, EC 2.7.7.23
   N-Acetyl-D-glucosamine 1-phosphate + H+ + UTP => Diphosphate + UDP-N-acetyl-D-glucosamine  (cytosol)
   Genes: WP_003670301.1

96. UDP-N-acetylglucosamine 1-carboxyvinyltransferase, EC 2.5.1.7
   Phosphoenolpyruvate + UDP-N-acetyl-D-glucosamine => Phosphate + UDP-N-acetyl-3-O-(1-carboxyvinyl)-D-glucosamine  (cytosol)
   Genes: murA

97. UDP-N-acetylenolpyruvoylglucosamine reductase, EC 1.3.1.98
   H+ + NADPH + UDP-N-acetyl-3-O-(1-carboxyvinyl)-D-glucosamine => NADP+ + UDP-N-acetylmuramate  (cytosol)
   Genes: WP_041786654.1

98. UDP-N-acetylmuramoyl-L-alanine synthetase, EC 6.3.2.8
   L-Alanine + ATP + UDP-N-acetylmuramate => ADP + H+ + Phosphate + UDP-N-acetylmuramoyl-L-alanine  (cytosol)
   Genes: murC

99. UDP-N-acetylmuramoyl-L-alanyl-D-glutamate synthetase, EC 6.3.2.9
   ATP + D-Glutamate + UDP-N-acetylmuramoyl-L-alanine => ADP + H+ + Phosphate + UDP-N-acetylmuramoyl-L-alanyl-D-glutamate  (cytosol)
   Genes: WP_013108159.1

100. UDP-N-acetylmuramoyl-L-alanyl-D-glutamyl-meso-2,6-diaminopimelate synthetase, EC 6.3.2.13
   Meso-2,6-Diaminoheptanedioate + ATP + UDP-N-acetylmuramoyl-L-alanyl-D-glutamate => ADP + H+ + Phosphate + UDP-N-acetylmuramoyl-L-alanyl-D-gamma-glutamyl-meso-2,6-diaminopimelate  (cytosol)
   Genes: WP_013108233.1

101. Alpha-D-glucose cytidylyltransferase, EC 2.7.7.33
   CTP + D-Glucose 1-phosphate + H+ <=> Diphosphate + CDP-glucose  (cytosol)

102. CDP glucose 4 6 dehydratase, EC 4.2.1.45
   CDP-glucose => H2O + CDP-4-dehydro-6-deoxy-D-glucose  (cytosol)

103. CDP 4 dehydro 6 deoxyglucose reductase
   H+ + NADH + CDP-4-dehydro-6-deoxy-D-glucose => H2O + NAD+ + CDP-4-dehydro-3-6-dideoxy-D-glucose  (cytosol)

104. CDP abequose synthase
   H+ + NADH + CDP-4-dehydro-3-6-dideoxy-D-glucose => NAD+ + CDP-abequose  (cytosol)

105. Glucose-1-phosphate thymidylyltransferase, EC 2.7.7.24
   DTTP + D-Glucose 1-phosphate + H+ => DTDPglucose + Diphosphate  (cytosol)

106. DTDPglucose 4,6-dehydratase, EC 4.2.1.46
   DTDPglucose => DTDP-4-dehydro-6-deoxy-D-glucose + H2O  (cytosol)

107. DTDP-4-dehydrorhamnose 3,5-epimerase, EC 5.1.3.13
   DTDP-4-dehydro-6-deoxy-D-glucose => DTDP-4-dehydro-6-deoxy-L-mannose  (cytosol)

108. DTDP-4-dehydrorhamnose reductase, EC 1.1.1.133
   DTDP-4-dehydro-6-deoxy-L-mannose + H+ + NADPH => DTDP-L-rhamnose + NADP+  (cytosol)

109. UTP-glucose-1-phosphate uridylyltransferase (irreversible), EC 2.7.7.9
   D-Glucose 1-phosphate + H+ + UTP => Diphosphate + UDPglucose  (cytosol)
   Genes: DQN50_RS08475

110. UDPglucose 6-dehydrogenase, EC 1.1.1.22
   H2O + 2 NAD+ + UDPglucose => 3 H+ + 2 NADH + UDP-D-glucuronate  (cytosol)
   Genes: WP_013108247.1

111. Glutamine-fructose-6-phosphate transaminase, EC 2.6.1.16
   D-Fructose 6-phosphate + L-Glutamine => D-Glucosamine 6-phosphate + L-Glutamate  (cytosol)
   Genes: glmS

112. Phosphoglucosamine mutase, EC 5.4.2.10
   D-Glucosamine 1-phosphate <=> D-Glucosamine 6-phosphate  (cytosol)
   Genes: WP_003671574.1

113. Glutamate racemase, EC 5.1.1.3
   D-Glutamate <=> L-Glutamate  (cytosol)
   Genes: WP_013107680.1

114. Myo-inositol 1-phosphatase, EC 3.1.3.25
   H2O + 1D-myo-Inositol 1-phosphate => Myo-Inositol + Phosphate  (cytosol)
   Genes: WP_003657626.1

115. O-antigen Acetyl-Transferase
   Acetyl-CoA + Undecaprenyl diphosphate galactose-rhamnose-mannose-abequose => CoA + Undecaprenyl diphosphate galactose-rhamnose-mannose-abequose-acetyl  (cytosol)

116. Undecaprenyl-diphosphatase
   H2O + Undecaprenyl diphosphate => H+ + Phosphate + Undecaprenyl phosphate  (cytosol)
   Genes: DQN50_RS06370

Genes: fabZ, fabG, DQN50_RS02150, fabF, WP_003659694.1, WP_003665821.1, WP_003660235.1, WP_013107700.1, DQN50_RS05180, WP_013108250.1, DQN50_RS05465, DQN50_RS06580, WP_003670301.1, DQN50_RS08475, glmS, WP_013107680.1, WP_003657626.1, WP_013108231.1, WP_003671574.1, WP_013108233.1, murA, WP_003656452.1, WP_013108159.1, murC, WP_041786654.1, DQN50_RS06370, WP_013108247.1, WP_013108232.1